Pathway: Porphyrin metabolism - Campylobacter lari RM16712
KEGG pathway clm00860
Organism: Campylobacter lari RM16712 (Prokaryotes > Bacteria > Campylobacterota > Campylobacter)
Genes are placed on KEGG's reference pathway by orthology. The organism may not use every step.
Class: Metabolism > Metabolism of cofactors and vitamins

Heme biosynthesis, plants and bacteria, glutamate => heme (module M00121, complete in this genome)
(1) L-Glutamate => L-Glutamyl-tRNA(Glu). tRNA(Glu) + L-Glutamate + ATP <=> L-Glutamyl-tRNA(Glu) + Diphosphate + AMP (R05578, EC 6.1.1.17). Catalysed by glutamyl-tRNA synthetase: gltX2 (UPTC16712_1295).
(2) L-Glutamyl-tRNA(Glu) => (S)-4-Amino-5-oxopentanoate. L-Glutamyl-tRNA(Glu) + NADPH + H+ <=> (S)-4-Amino-5-oxopentanoate + tRNA(Glu) + NADP+ (R04109, EC 1.2.1.70). Catalysed by glutamyl-tRNA reductase: hemA (UPTC16712_0788).
(3) (S)-4-Amino-5-oxopentanoate => 5-Aminolevulinate. 5-Aminolevulinate <=> (S)-4-Amino-5-oxopentanoate (R02272, EC 5.4.3.8). Catalysed by glutamate-1-semialdehyde 2,1-aminomutase: hemL (UPTC16712_0585).
(4) 5-Aminolevulinate => Porphobilinogen. 2 5-Aminolevulinate <=> Porphobilinogen + 2 H2O (R00036, EC 4.2.1.24). Catalysed by porphobilinogen synthase: hemB (UPTC16712_1133).
(5) Porphobilinogen => Hydroxymethylbilane. 4 Porphobilinogen + H2O <=> Hydroxymethylbilane + 4 Ammonia (R00084, EC 2.5.1.61). Catalysed by hydroxymethylbilane synthase: hemC (UPTC16712_0785).
(6) Hydroxymethylbilane => Uroporphyrinogen III. Hydroxymethylbilane <=> Uroporphyrinogen III + H2O (R03165, EC 4.2.1.75). Catalysed by uroporphyrinogen-III synthase: hemD (UPTC16712_1124).
(7) Uroporphyrinogen III => Coproporphyrinogen III. Uroporphyrinogen III <=> Coproporphyrinogen III + 4 CO2 (R03197, EC 4.1.1.37). Catalysed by uroporphyrinogen decarboxylase: hemE (UPTC16712_0533).
(8) Coproporphyrinogen III => Protoporphyrinogen IX. Coproporphyrinogen III + 2 S-Adenosyl-L-methionine <=> Protoporphyrinogen IX + 2 CO2 + 2 L-Methionine + 2 5'-Deoxyadenosine (R06895, EC 1.3.98.3). Catalysed by oxygen-independent coproporphyrinogen III oxidase: hemN2 (UPTC16712_1135).
(9) Protoporphyrinogen IX => Protoporphyrin. Protoporphyrinogen IX + 3 Acceptor <=> Protoporphyrin + 3 Reduced acceptor (R12605, EC 1.3.99.-). Catalysed by protoporphyrinogen IX oxidase: UPTC16712_1566.
(10) Protoporphyrin => Heme. Protoporphyrin + Fe2+ <=> Heme + 2 H+ (R00310, EC 4.98.1.1). Catalysed by protoporphyrin/coproporphyrin ferrochelatase: hemH (UPTC16712_1069).

Further reactions
  Coproporphyrin III => Fe-coproporphyrin III. Fe-coproporphyrin III + 2 H+ <=> Coproporphyrin III + Fe2+ (R11329, EC 4.99.1.9). Catalysed by protoporphyrin/coproporphyrin ferrochelatase: hemH.
  Uroporphyrinogen I => Coproporphyrinogen I. Uroporphyrinogen I <=> Coproporphyrinogen I + 4 CO2 (R04972, EC 4.1.1.37). Catalysed by uroporphyrinogen decarboxylase: hemE.
  Heme => Biliverdin-IX-delta + Fe2+. Heme + 3 Reduced acceptor + 3 Oxygen <=> Biliverdin-IX-delta + CO + Fe2+ + 3 Acceptor + 3 H2O (R11816, EC 1.14.99.58). Catalysed by heme oxygenase (biliverdin-IX-beta and delta-forming): chuZ (UPTC16712_0677).
  Heme => Biliverdin-IX-beta + Fe2+. Heme + 3 Reduced acceptor + 3 Oxygen <=> Biliverdin-IX-beta + CO + Fe2+ + 3 Acceptor + 3 H2O (R11817, EC 1.14.99.58). Catalysed by heme oxygenase (biliverdin-IX-beta and delta-forming): chuZ.

Modules complete in this genome
  Heme biosynthesis, plants and bacteria, glutamate => heme (M00121)
